Pathway: Novobiocin biosynthesis - Helicobacter pylori F57
KEGG pathway hex00401
Organism: Helicobacter pylori F57 (Prokaryotes > Bacteria > Campylobacterota > Helicobacter)
Projected from a reference pathway through KEGG orthologs, so not all of it need apply to this organism.
Class: Metabolism > Biosynthesis of other secondary metabolites

[Reactions]
* L-Tyrosine <=> 3-(4-Hydroxyphenyl)pyruvate. L-Tyrosine + 2-Oxoglutarate <=> 3-(4-Hydroxyphenyl)pyruvate + L-Glutamate (R00734, EC 2.6.1.1). Catalysed by aspartate aminotransferase: aspB (HPF57_0694).
* Prephenate => 3-(4-Hydroxyphenyl)pyruvate. Prephenate + NAD+ <=> 3-(4-Hydroxyphenyl)pyruvate + CO2 + NADH + H+ (R01728, EC 1.3.1.12). Catalysed by prephenate dehydrogenase: tyrA (HPF57_0023).
